# Metabolic pathways - Acetobacter pasteurianus IFO 3283-22 (part 7 of 7)
KEGG pathway apq01100
Organism: Acetobacter pasteurianus IFO 3283-22 (Prokaryotes > Bacteria > Alphaproteobacteria > Acetobacter)
Derived from the reference map by orthology, which does not show that the pathway is active here.

[Other genes on the map]
APA22_11890: cytochrome c [K08738]

[Modules complete in this genome]
Valine/isoleucine biosynthesis, pyruvate => valine / 2-oxobutanoate => isoleucine (M00019)
Serine biosynthesis, glycerate-3P => serine (M00020)
Cysteine biosynthesis, serine => cysteine (M00021)
Shikimate pathway, phosphoenolpyruvate + erythrose-4P => chorismate (M00022)
Tryptophan biosynthesis, chorismate => tryptophan (M00023)
Histidine biosynthesis, PRPP => histidine (M00026)
Ornithine biosynthesis, glutamate => ornithine (M00028)
Pyrimidine degradation, uracil => beta-alanine, thymine => 3-aminoisobutanoate (M00046)
De novo purine biosynthesis, PRPP + glutamine => IMP (M00048)
Adenine ribonucleotide biosynthesis, IMP => ADP,ATP (M00049)
Guanine ribonucleotide biosynthesis, IMP => GDP,GTP (M00050)
Pyrimidine ribonucleotide biosynthesis, UMP => UDP/UTP,CDP/CTP (M00052)
Deoxyribonucleotide biosynthesis, ADP/GDP/CDP/UDP => dATP/dGTP/dCTP/dUTP (M00053)
NADH:quinone oxidoreductase, prokaryotes (M00144)
Succinate dehydrogenase, prokaryotes (M00149)
Citrate cycle, first carbon oxidation, oxaloacetate => 2-oxoglutarate (M00010)
Citrate cycle, second carbon oxidation, 2-oxoglutarate => oxaloacetate (M00011)
Glycolysis, core module involving three-carbon compounds (M00002)
Pentose phosphate pathway (Pentose phosphate cycle) (M00004)
PRPP biosynthesis, ribose-5P => PRPP (M00005)
Pentose phosphate pathway, oxidative phase, glucose-6P => ribulose-5P (M00006)
Glutathione biosynthesis, glutamate => glutathione (M00118)
Pentose phosphate pathway, non-oxidative phase, fructose-6P => ribose-5P (M00007)
Citrate cycle (TCA cycle, Krebs cycle) (M00009)
Proline biosynthesis, glutamate => proline (M00015)
Lysine biosynthesis, succinyl-DAP pathway, aspartate => lysine (M00016)
Threonine biosynthesis, aspartate => homoserine => threonine (M00018)
Coenzyme A biosynthesis, pantothenate => CoA (M00120)
Cobalamin biosynthesis, cobyrinate a,c-diamide => cobalamin (M00122)
Biotin biosynthesis, pimeloyl-ACP/CoA => biotin (M00123)
Assimilatory sulfate reduction, sulfate => H2S (M00176)
Cytochrome bc1 complex respiratory unit (M00151)
Glycine cleavage system (M00621)
Cytochrome o ubiquinol oxidase (M00417)
Nicotinate degradation, nicotinate => fumarate (M00622)
Isoleucine biosynthesis, threonine => 2-oxobutanoate => isoleucine (M00570)
Pimeloyl-ACP biosynthesis, BioC-BioH pathway, malonyl-ACP => pimeloyl-ACP (M00572)
Phosphate acetyltransferase-acetate kinase pathway, acetyl-CoA => acetate (M00579)
Leucine biosynthesis, 2-oxoisovalerate => 2-oxoisocaproate (M00432)
Fatty acid biosynthesis, initiation (M00082)
Fatty acid biosynthesis, elongation (M00083)
Pyruvate oxidation, pyruvate => acetyl-CoA (M00307)
Phosphatidylcholine (PC) biosynthesis, PE => PC (M00091)
Phosphatidylethanolamine (PE) biosynthesis, PA => PS => PE (M00093)
CAM (Crassulacean acid metabolism), light (M00169)
Arginine biosynthesis, ornithine => arginine (M00844)
dTDP-L-Rha biosynthesis, Glc-1P => dTDP-L-Rha (M00793)
Lipoic acid biosynthesis, plants and bacteria, octanoyl-ACP => dihydrolipoyl-E2/H (M00881)
Molybdenum cofactor biosynthesis, GTP => molybdenum cofactor (M00880)
Pyrimidine deoxyribonucleotide biosynthesis, UDP => dTTP (M00938)
Proline degradation, proline => glutamate (M00970)
Guanine ribonucleotide degradation, GMP => Urate (M00959)
UDP-GlcNAc biosynthesis, prokaryotes, Fru-6P => UDP-GlcNAc (M00909)
UDP-MurNAc biosynthesis, Fru-6P => UDP-MurNAc (M00995)
PreQ1 biosynthesis, GTP => 7-Aminomethyl-7-deazaguanine (M00988)
UDP-GlcA/GalA biosynthesis, UDP-Glc => UDP-GlcA => UDP-GalA (M00999)
UDP-Galf biosynthesis, UDP-Glc => UDP-Galf (M01004)
Methylcitrate cycle (M00982)
GDP-Man biosynthesis, Fru-6P => GDP-Man (M01000)

[Related pathways]
Glycolysis / Gluconeogenesis; Citrate cycle (TCA cycle); Pentose phosphate pathway; Pentose and glucuronate interconversions; Fructose and mannose metabolism; Galactose metabolism; Ascorbate and aldarate metabolism; Fatty acid biosynthesis; Fatty acid degradation; Ubiquinone and other terpenoid-quinone biosynthesis; Oxidative phosphorylation; Arginine biosynthesis; Purine metabolism; Pyrimidine metabolism; Alanine, aspartate and glutamate metabolism; Glycine, serine and threonine metabolism; Monobactam biosynthesis; Cysteine and methionine metabolism; Valine, leucine and isoleucine degradation; Valine, leucine and isoleucine biosynthesis; Lysine biosynthesis; Lysine degradation; Arginine and proline metabolism; Carbapenem biosynthesis; Histidine metabolism; Tyrosine metabolism; Phenylalanine metabolism; Chlorocyclohexane and chlorobenzene degradation; Fluorobenzoate degradation; Tryptophan metabolism; Phenylalanine, tyrosine and tryptophan biosynthesis; Novobiocin biosynthesis; beta-Alanine metabolism; Taurine and hypotaurine metabolism; Selenocompound metabolism; Cyanoamino acid metabolism; D-Amino acid metabolism; Glutathione metabolism; Starch and sucrose metabolism; Other glycan degradation; Amino sugar and nucleotide sugar metabolism; Streptomycin biosynthesis; Polyketide sugar unit biosynthesis; Acarbose and validamycin biosynthesis; Lipopolysaccharide biosynthesis; O-Antigen nucleotide sugar biosynthesis; Exopolysaccharide biosynthesis; Peptidoglycan biosynthesis; Teichoic acid biosynthesis; Glycerolipid metabolism; Inositol phosphate metabolism; Glycerophospholipid metabolism; Sphingolipid metabolism; Pyruvate metabolism; Toluene degradation; Chloroalkane and chloroalkene degradation; Naphthalene degradation; Aminobenzoate degradation; Glyoxylate and dicarboxylate metabolism; Nitrotoluene degradation; Propanoate metabolism; Styrene degradation; Butanoate metabolism; C5-Branched dibasic acid metabolism; One carbon pool by folate; Methane metabolism; Carbon fixation by Calvin cycle; Other carbon fixation pathways; Thiamine metabolism; Riboflavin metabolism; Vitamin B6 metabolism; Nicotinate and nicotinamide metabolism; Pantothenate and CoA biosynthesis; Biotin metabolism; Lipoic acid metabolism; Folate biosynthesis; Atrazine degradation; Porphyrin metabolism; Terpenoid backbone biosynthesis; Carotenoid biosynthesis; Sesquiterpenoid and triterpenoid biosynthesis; Nitrogen metabolism; Sulfur metabolism; Biosynthesis of various plant secondary metabolites; Biosynthesis of unsaturated fatty acids
